Phenylalanine metabolism in Actinobacillus pleuropneumoniae serovar 5b str. L20
Subsystem of Actinobacillus pleuropneumoniae L20 (Tharos-ux/miscoto_tp), a genome-scale metabolic model of Actinobacillus pleuropneumoniae serovar 5b str. L20. It holds 12 reactions and 16 genes.

- H2O + Phosphoenolpyruvate + D-Erythrose 4-phosphate -> phosphate + 2-Dehydro-3-deoxy-D-arabino-heptonate 7-phosphate in the cytosol. 3-deoxy-D-arabino-heptulosonate 7-phosphate synthetase (EC 4.1.2.15), encoded by g.1403.peg.1878 or g.1403.peg.717.
- 2-Dehydro-3-deoxy-D-arabino-heptonate 7-phosphate -> phosphate + 3-Dehydroquinate in the cytosol. 3-dehydroquinate synthase (EC 4.2.3.4), encoded by g.1403.peg.1412.
- 3-Dehydroquinate -> H2O + 3-Dehydroshikimate in the cytosol. 3-dehydroquinate dehydratase, irreversible (EC 4.2.1.10), encoded by g.1403.peg.1682.
- H+ + NADPH + 3-Dehydroshikimate <-> NADP+ + Shikimate in the cytosol. shikimate dehydrogenase (EC 1.1.1.25), encoded by g.1403.peg.461.
- ATP + Shikimate -> H+ + ADP + Shikimate 5-phosphate in the cytosol. shikimate kinase (EC 2.7.1.71), encoded by 416269.5.peg.192.
- Phosphoenolpyruvate + Shikimate 5-phosphate <-> phosphate + 5-O-(1-Carboxyvinyl)-3-phosphoshikimate in the cytosol. 3-phosphoshikimate 1-carboxyvinyltransferase (EC 2.5.1.19), encoded by 416269.5.peg.669.
- 5-O-(1-Carboxyvinyl)-3-phosphoshikimate -> phosphate + chorismate in the cytosol. chorismate synthase (EC 4.2.3.5), encoded by 416269.5.peg.717.
- chorismate -> Prephenate in the cytosol. chorismate mutase (EC 5.4.99.5), encoded by 416269.5.peg.182 or 416269.5.peg.982.
- Oxaloacetate + L-Arogenate <-> L-aspartate(1-) + Prephenate in the cytosol. L-arogenate:2-oxoglutarate aminotransferase (EC 2.6.1.57), encoded by 416269.5.peg.1921 or 416269.5.peg.632 or 416269.5.peg.670.
- H+ + Prephenate -> H2O + CO2 + keto-phenylpyruvate in the cytosol. prephenate dehydratase (EC 4.2.1.51), encoded by 416269.5.peg.982.
- 2-Oxoglutarate + L-phenylalanine <-> L-glutamate(1-) + keto-phenylpyruvate in the cytosol. phenylalanine transaminase (EC 2.6.1.58), encoded by g.1403.peg.1486 and g.1403.peg.1541.
- H+ + L-phenylalanine -> CO2 + 2-phenylethanaminium in the cytosol. L-Phenylalanine carboxy-lyase (EC 4.1.1.28), encoded by g.1403.peg.1912.

Genes: 416269.5.peg.182, 416269.5.peg.982, 416269.5.peg.717, g.1403.peg.1878, g.1403.peg.717, g.1403.peg.1412, g.1403.peg.1682, 416269.5.peg.1921, 416269.5.peg.632, 416269.5.peg.670, g.1403.peg.1486, g.1403.peg.1541, g.1403.peg.1912, 416269.5.peg.669, g.1403.peg.461, 416269.5.peg.192